Organism: Homo sapiens
Category: Metabolic

Description:
A triglyceride (TG, triacylglycerol, TAG, or triacylglyceride) is an ester derived from glycerol and three fatty acids. Triglycerides are the main constituents of body fat in humans and other animals, as well as vegetable fat. They are also present in the blood to enable the bidirectional transference of adipose fat and blood glucose from the liver, and are a major component of human skin oils. (Wikipedia) De novo biosynthesis of triglycerides is also known as the phosphatidic acid pathway, and it is mainly associated with the liver and adipose tissue. All membrane-localized enzymes are coloured dark green in the image. First, dihydroxyacetone phosphate (or glycerone phosphate) from glycolysis is used by the cytosolic enzyme glycerol-3-phosphate dehydrogenase [NAD(+)] to synthesize sn-glycerol 3-phosphate. Second, the mitochondrial outer membrane enzyme glycerol-3-phosphate acyltransferase esterifies an acyl-group to the sn-1 position of sn-glycerol 3-phosphate to form 1-acyl-sn-glycerol 3-phosphate (lysophosphatidic acid or LPA). The next three steps are localized to the endoplasmic reticulum membrane. The enzyme 1-acyl-sn-glycerol-3-phosphate acyltransferase converts LPA into phosphatidic acid (1,2-diacyl-sn-glycerol 3-phosphate) by esterifying an acyl-group to the sn-2 position of the glycerol backbone. Next, magnesium-dependent phosphatidate phosphatase catalyzes the conversion of phosphatidic acid into diacylglycerol. Last, the enzyme diacylglycerol O-acyltransferase synthesizes triacylglycerol from diacylglycerol and a fatty acyl-CoA.

Proteins:
Glycerol-3-phosphate acyltransferase 1, mitochondrial (GPAM, Q9HCL2); Glycerol-3-phosphate dehydrogenase [NAD(+)], cytoplasmic (GPD1, P21695); 1-acyl-sn-glycerol-3-phosphate acyltransferase alpha (AGPAT1, Q99943); Diacylglycerol O-acyltransferase 1 (DGAT1, O75907); Phosphatidate phosphatase LPIN1 (LPIN1, Q14693)

Metabolites:
Coenzyme A; DG(10:0/16:0/0:0); Decanoyl-CoA; Dihydroxyacetone phosphate; Glycerol 3-phosphate; Heptadecanoyl-CoA; Hydrogen Ion; LPA(10:0/0:0); NAD; NADH; PA(10:0/16:0); Palmityl-CoA; Phosphate; TG(10:0/16:0/17:0); Water

Reactions:
1. NADH + Dihydroxyacetone phosphate + Hydrogen Ion => NAD + Glycerol 3-phosphate; catalyst: Glycerol-3-phosphate dehydrogenase [NAD(+)], cytoplasmic (GPD1)
2. Decanoyl-CoA + Glycerol 3-phosphate => Coenzyme A + LPA(10:0/0:0); catalyst: Glycerol-3-phosphate acyltransferase 1, mitochondrial (GPAM)
3. Palmityl-CoA + LPA(10:0/0:0) => Coenzyme A + PA(10:0/16:0); catalyst: 1-acyl-sn-glycerol-3-phosphate acyltransferase alpha (AGPAT1)
4. Water + PA(10:0/16:0) => DG(10:0/16:0/0:0) + Phosphate; catalyst: Phosphatidate phosphatase LPIN1 (LPIN1)
5. DG(10:0/16:0/0:0) + Heptadecanoyl-CoA => Coenzyme A + TG(10:0/16:0/17:0); catalyst: Diacylglycerol O-acyltransferase 1 (DGAT1)

Linked pathways:
Glycolysis via Dihydroxyacetone phosphate

References:
PMID 18238778, PMID 21873652, PMID 16214399, PMID 8944226, PMID 24549054, PMID 7772607, PMID 14702039, PMID 17974005

Pathway: De Novo Triacylglycerol Biosynthesis TG(10:0/16:0/17:0) (SMP0026666, PW027541)